One subsystem of BiGGr 562_63090, a genome-scale metabolic model of Escherichia coli (genome 562.63090): 12 reactions and 14 genes.
The model file names no subsystems; reactions are grouped by the subsystem or pathway that their identifiers have in BiGG, VMH, KEGG or MetaCyc, so a group may be only a fragment of its pathway.

1. glucose 6-phosphate dehydrogenase, EC 1.1.1.363, 1.1.1.49
   D-glucopyranose 6-phosphate(2-) + NADP(3-) ⇌ 6-O-phosphonato-D-glucono-1,5-lactone(2-) + hydron + NADPH(4-)  (cytosol)
   Genes: GHDALGHK_00790

2. 6-phosphogluconolactonase, EC 3.1.1.31
   6-O-phosphonato-D-glucono-1,5-lactone(2-) + water → 6-phosphonatooxy-D-gluconate + hydron  (cytosol)
   Genes: GHDALGHK_01833

3. 6-phosphogluconate dehydratase, EC 4.2.1.12
   6-phosphonatooxy-D-gluconate → 2-dehydro-3-deoxy-6-phosphonato-D-gluconate(3-) + water  (cytosol)
   Genes: GHDALGHK_00791

4. 2-dehydro-3-deoxy-phosphogluconate aldolase, EC 4.1.2.14, 4.1.2.55
   2-dehydro-3-deoxy-6-phosphonato-D-gluconate(3-) → glyceraldehyde 3-phosphate(2-) + pyruvate  (cytosol)
   Genes: GHDALGHK_00792

5. transaldolase, EC 2.2.1.2
   glyceraldehyde 3-phosphate(2-) + sedoheptulose 7-phosphate(2-) ⇌ D-erythrose 4-phosphate(2-) + beta-D-fructofuranose 6-phosphate(2-)  (cytosol)
   Genes: GHDALGHK_02570 or GHDALGHK_00118

6. Sedoheptulose 1,7-bisphosphate D-glyceraldehyde-3-phosphate-lyase, EC 4.1.2, 4.1.2.13
   sedoheptulose 1,7-bisphosphate(4-) ⇌ glycerone phosphate(2-) + D-erythrose 4-phosphate(2-)  (cytosol)
   Genes: GHDALGHK_04190

7. transketolase, EC 2.2.1.1
   D-erythrose 4-phosphate(2-) + D-xylulose 5-phosphate(2-) ⇌ beta-D-fructofuranose 6-phosphate(2-) + glyceraldehyde 3-phosphate(2-)  (cytosol)
   Genes: GHDALGHK_04175 or GHDALGHK_00117

8. transketolase, EC 2.2.1.1
   D-ribofuranose 5-phosphate(2-) + D-xylulose 5-phosphate(2-) ⇌ glyceraldehyde 3-phosphate(2-) + sedoheptulose 7-phosphate(2-)  (cytosol)
   Genes: GHDALGHK_04175 or GHDALGHK_00117

9. phosphofructokinase (s7p), EC 2.7.1, 2.7.1.11
   ATP(4-) + sedoheptulose 7-phosphate(2-) → ADP(3-) + hydron + sedoheptulose 1,7-bisphosphate(4-)  (cytosol)
   Genes: GHDALGHK_03078

10. phosphogluconate dehydrogenase, EC 1.1.1.351, 1.1.1.44
   6-phosphonatooxy-D-gluconate + NADP(3-) → carbon dioxide + NADPH(4-) + D-ribulose 5-phosphate(2-)  (cytosol)
   Genes: GHDALGHK_00548

11. ribulose 5-phosphate 3-epimerase, EC 5.1.3.1
   D-ribulose 5-phosphate(2-) ⇌ D-xylulose 5-phosphate(2-)  (cytosol)
   Genes: GHDALGHK_03725

12. ribose-5-phosphate isomerase, EC 5.3.1.6
   D-ribofuranose 5-phosphate(2-) ⇌ D-ribulose 5-phosphate(2-)  (cytosol)
   Genes: GHDALGHK_04198 or GHDALGHK_02870

Subsystem: Pentose phosphate pathway